A KEGG organism pathway
Organism: Brevundimonas sp. DS20 (Prokaryotes > Bacteria > Alphaproteobacteria > Brevundimonas) (part 2 of 2)
Projected from a reference pathway through KEGG orthologs, so not all of it need apply to this organism.

## Further reactions
* 2-Oxoglutarate <=> Succinyl-CoA. 2-Oxoglutarate + CoA + NAD+ <=> Succinyl-CoA + CO2 + NADH + H+ (R08549, EC 1.2.1.105). Catalysed by 2-oxoglutarate dehydrogenase E1 component: sucA (JL11_02525); dihydrolipoyl dehydrogenase: JL11_03025, JL11_03605, JL11_10760, JL11_12155; 2-oxoglutarate dehydrogenase E2 component (dihydrolipoamide succinyltransferase): JL11_02520.
* L-Glutamate <=> L-Glutamyl-tRNA(Glu). tRNA(Glu) + L-Glutamate + ATP <=> L-Glutamyl-tRNA(Glu) + Diphosphate + AMP (R05578, EC 6.1.1.17). Catalysed by glutamyl-tRNA synthetase: JL11_10155, JL11_14145.
* 5-Aminolevulinate <=> Porphobilinogen. 2 5-Aminolevulinate <=> Porphobilinogen + 2 H2O (R00036, EC 4.2.1.24). Catalysed by porphobilinogen synthase: JL11_10230.
* Porphobilinogen <=> Hydroxymethylbilane. 4 Porphobilinogen + H2O <=> Hydroxymethylbilane + 4 Ammonia (R00084, EC 2.5.1.61). Catalysed by hydroxymethylbilane synthase: JL11_16895.
* Hydroxymethylbilane <=> Uroporphyrinogen III. Hydroxymethylbilane <=> Uroporphyrinogen III + H2O (R03165, EC 4.2.1.75). Catalysed by uroporphyrinogen-III synthase: JL11_16900.
* Uroporphyrinogen III <=> Precorrin 2. 2 S-Adenosyl-L-methionine + Uroporphyrinogen III <=> 2 S-Adenosyl-L-homocysteine + Precorrin 2 (R03194, EC 2.1.1.107). Catalysed by uroporphyrin-III C-methyltransferase / precorrin-2 dehydrogenase / sirohydrochlorin ferrochelatase: JL11_15195.
* Precorrin 2 <=> Sirohydrochlorin. Precorrin 2 + NAD+ <=> Sirohydrochlorin + NADH + H+ (R03947, EC 1.3.1.76). Catalysed by uroporphyrin-III C-methyltransferase / precorrin-2 dehydrogenase / sirohydrochlorin ferrochelatase: JL11_15195.
* Isocitrate <=> Glyoxylate. Isocitrate <=> Succinate + Glyoxylate (R00479, EC 4.1.3.1). Catalysed by isocitrate/methylisocitrate lyase: JL11_07295.
* 3-Phospho-D-glycerate <=> 3-Phosphonooxypyruvate. 3-Phospho-D-glycerate + NAD+ <=> 3-Phosphonooxypyruvate + NADH + H+ (R01513, EC 1.1.1.95). Catalysed by D-3-phosphoglycerate dehydrogenase / 2-oxoglutarate reductase: JL11_09200.
* D-Ribose 5-phosphate <=> 5-Phospho-alpha-D-ribose 1-diphosphate. ATP + D-Ribose 5-phosphate <=> AMP + 5-Phospho-alpha-D-ribose 1-diphosphate (R01049, EC 2.7.6.1). Catalysed by ribose-phosphate pyrophosphokinase: JL11_07310.
* D-Lysine <=> 6-Amino-2-oxohexanoate. D-Lysine + 2-Oxo acid <=> 6-Amino-2-oxohexanoate + D-Amino acid (R02851, EC 2.6.1.21). Catalysed by D-alanine transaminase: JL11_12270.
* L-Serine <=> O-Acetyl-L-serine. L-Serine + Acetyl-CoA <=> O-Acetyl-L-serine + CoA (R00586, EC 2.3.1.30). Catalysed by serine O-acetyltransferase: JL11_09015.
* Hydrogen sulfide + O-Acetyl-L-serine <=> Acetate + L-Cysteine. O-Acetyl-L-serine + Hydrogen sulfide <=> L-Cysteine + Acetate (R00897, EC 2.5.1.47). Catalysed by cysteine synthase: JL11_06105, JL11_15175.
* L-Serine <=> 5,10-Methylenetetrahydromethanopterin. L-Serine + 5,6,7,8-Tetrahydromethanopterin <=> 5,10-Methylenetetrahydromethanopterin + Glycine + H2O (R09099, EC 2.1.2.1). Catalysed by glycine hydroxymethyltransferase: glyA.
* 2-Phospho-D-glycerate <=> 3-Phospho-D-glycerate (R01518, EC 5.4.2.11). Catalysed by 2,3-bisphosphoglycerate-dependent phosphoglycerate mutase: gpmA (JL11_17010).
* alpha-D-Glucose 6-phosphate <=> beta-D-Fructose 6-phosphate (R02740, EC 5.3.1.9). Catalysed by glucose-6-phosphate isomerase: JL11_03115.
* Homogentisate <=> 4-Maleylacetoacetate. Homogentisate + Oxygen <=> 4-Maleylacetoacetate (R02519, EC 1.13.11.5). Catalysed by homogentisate 1,2-dioxygenase: JL11_16715.
* 4-Maleylacetoacetate <=> 4-Fumarylacetoacetate (R03181, EC 5.2.1.2). Catalysed by maleylacetoacetate isomerase: JL11_03050.
* 2,5-Dihydroxybenzoate <=> Maleylpyruvate. 2,5-Dihydroxybenzoate + Oxygen <=> Maleylpyruvate (R02656, EC 1.13.11.4). Catalysed by gentisate 1,2-dioxygenase: JL11_00370.
* 3-Fumarylpyruvate <=> Fumarate + Pyruvate. 3-Fumarylpyruvate + H2O <=> Fumarate + Pyruvate (R01085, EC 3.7.1.20). Catalysed by fumarylpyruvate hydrolase: JL11_00350, JL11_03055.
* 4-Hydroxybenzoate <=> Phenol. 4-Hydroxybenzoate <=> Phenol + CO2 (R01238, EC 4.1.1.61). Catalysed by flavin prenyltransferase: JL11_09280.
* S-(Hydroxymethyl)glutathione <=> S-Formylglutathione. S-(Hydroxymethyl)glutathione + NAD+ <=> S-Formylglutathione + NADH + H+ (R06983, EC 1.1.1.284). Catalysed by S-(hydroxymethyl)glutathione dehydrogenase / alcohol dehydrogenase: JL11_00480.
* S-Formylglutathione <=> Formate. S-Formylglutathione + H2O <=> Formate + Glutathione (R00527, EC 3.1.2.12). Catalysed by S-formylglutathione hydrolase: JL11_00465.
* 2-Dehydro-3-deoxy-D-gluconate <=> (4S)-4,6-Dihydroxy-2,5-dioxohexanoate. 2-Dehydro-3-deoxy-D-gluconate + NAD+ <=> (4S)-4,6-Dihydroxy-2,5-dioxohexanoate + NADH + H+ (R01542, EC 1.1.1.127). Catalysed by 2-dehydro-3-deoxy-D-gluconate 5-dehydrogenase: JL11_11915.
* L-Aspartate 4-semialdehyde <=> (2S,4S)-4-Hydroxy-2,3,4,5-tetrahydrodipicolinate. L-Aspartate 4-semialdehyde + Pyruvate <=> (2S,4S)-4-Hydroxy-2,3,4,5-tetrahydrodipicolinate + H2O (R10147, EC 4.3.3.7). Catalysed by 4-hydroxy-tetrahydrodipicolinate synthase: JL11_11135.
* 3-Hydroxypimeloyl-CoA <=> 3-Oxopimeloyl-CoA. 3-Hydroxypimeloyl-CoA + NAD+ <=> 3-Oxopimeloyl-CoA + NADH + H+ (R05305, EC 1.1.1.35). Catalysed by 3-hydroxyacyl-CoA dehydrogenase / enoyl-CoA hydratase / 3-hydroxybutyryl-CoA epimerase: JL11_01280.
* 3-Oxopimeloyl-CoA <=> Glutaryl-CoA. 3-Oxopimeloyl-CoA + CoA <=> Glutaryl-CoA + Acetyl-CoA (R05586, EC 2.3.1.16). Catalysed by acetyl-CoA acyltransferase: JL11_01410.
* Ammonia <=> L-Glutamine. ATP + L-Glutamate + Ammonia <=> ADP + Orthophosphate + L-Glutamine (R00253, EC 6.3.1.2). Catalysed by glutamine synthetase: glnA (JL11_11455).
* Acrylic acid <=> Acrylamide. Acrylic acid + Ammonia <=> Acrylamide + H2O (R05551, EC 3.5.1.4). Catalysed by amidase: JL11_09820.
* 3'-Phosphoadenylyl sulfate <=> Adenylyl sulfate. 3'-Phosphoadenylyl sulfate + H2O <=> Adenylyl sulfate + Orthophosphate (R00508, EC 3.1.3.7). Catalysed by 3'(2'), 5'-bisphosphate nucleotidase: JL11_00800.
* O-Succinyl-L-homoserine + Hydrogen sulfide <=> L-Homocysteine + Succinate (R01288, EC 2.5.1.48). Catalysed by cystathionine gamma-synthase: JL11_16535.
* Hydrogen sulfide <=> Polysulfide. n Hydrogen sulfide + n Quinone <=> Polysulfide + n Hydroquinone (R10152, EC 1.8.5.4). Catalysed by sulfide:quinone oxidoreductase: JL11_01865, JL11_03970.
* 3-Oxoadipate <=> 2-Maleylacetate. 3-Oxoadipate + NAD+ <=> 2-Maleylacetate + NADH + H+ (R02988, EC 1.3.1.32). Catalysed by maleylacetate reductase: JL11_00360.
* 3-Oxoadipate <=> 2-Maleylacetate. 3-Oxoadipate + NADP+ <=> 2-Maleylacetate + NADPH + H+ (R02989, EC 1.3.1.32). Catalysed by maleylacetate reductase: JL11_00360.
* Thiosulfate <=> Sulfite. Thiosulfate + Cyanide ion <=> Sulfite + Thiocyanate (R01931, EC 2.8.1.1). Catalysed by thiosulfate/3-mercaptopyruvate sulfurtransferase: sseA (JL11_11515).
* D-Glucose 1-phosphate <=> UDP-glucose. UTP + D-Glucose 1-phosphate <=> Diphosphate + UDP-glucose (R00289, EC 2.7.7.9). Catalysed by UTP--glucose-1-phosphate uridylyltransferase: JL11_00980.
* UDP-glucose <=> UDP-glucuronate. UDP-glucose + H2O + 2 NAD+ <=> UDP-glucuronate + 2 NADH + 2 H+ (R00286, EC 1.1.1.22). Catalysed by UDPglucose 6-dehydrogenase: JL11_06730.
* Ethanol <=> Acetaldehyde. Ethanol + NADP+ <=> Acetaldehyde + NADPH + H+ (R00746, EC 1.1.1.2). Catalysed by alcohol dehydrogenase (NADP+): JL11_16255.
* Ethanol <=> Acetaldehyde. Ethanol + NAD+ <=> Acetaldehyde + NADH + H+ (R00754, EC 1.1.1.1). Catalysed by S-(hydroxymethyl)glutathione dehydrogenase / alcohol dehydrogenase: JL11_00480; alcohol dehydrogenase, propanol-preferring: JL11_05815.
* D-Fructose 1-phosphate <=> Glycerone phosphate. D-Fructose 1-phosphate <=> Glycerone phosphate + D-Glyceraldehyde (R02568, EC 4.1.2.13). Catalysed by fructose-bisphosphate aldolase, class II: JL11_06340.
* D-Glucono-1,5-lactone <=> D-Gluconic acid. D-Glucono-1,5-lactone + H2O <=> D-Gluconic acid (R01519, EC 3.1.1.17). Catalysed by gluconolactonase: JL11_13080.
* beta-D-Glucose <=> beta-D-Glucose 6-phosphate. ATP + beta-D-Glucose <=> ADP + beta-D-Glucose 6-phosphate (R01600, EC 2.7.1.2). Catalysed by glucokinase: JL11_00680.
* alpha-D-Glucose <=> alpha-D-Glucose 6-phosphate. ATP + alpha-D-Glucose <=> ADP + alpha-D-Glucose 6-phosphate (R01786, EC 2.7.1.2). Catalysed by glucokinase: JL11_00680.
* D-Glucose 1-phosphate <=> alpha-D-Glucose 6-phosphate (R00959, EC 5.4.2.2). Catalysed by phosphoglucomutase: JL11_16480; phosphomannomutase / phosphoglucomutase: JL11_04360.
* D-Glucuronate <=> D-Fructuronate (R01482, EC 5.3.1.12). Catalysed by glucuronate isomerase: JL11_11955.
* Pyridoxamine <=> Pyridoxal. Pyridoxamine + H2O + Oxygen <=> Pyridoxal + Ammonia + Hydrogen peroxide (R01710, EC 1.4.3.5). Catalysed by pyridoxamine 5'-phosphate oxidase: JL11_09420.
* Pyridoxine <=> Pyridoxal. Pyridoxine + Oxygen <=> Pyridoxal + Hydrogen peroxide (R01711, EC 1.4.3.5). Catalysed by pyridoxamine 5'-phosphate oxidase: JL11_09420.
* L-Homoserine <=> O-Phospho-L-homoserine. ATP + L-Homoserine <=> ADP + O-Phospho-L-homoserine (R01771, EC 2.7.1.39). Catalysed by homoserine kinase type II: JL11_16520.
* O-Phospho-L-homoserine <=> L-Threonine. O-Phospho-L-homoserine + H2O <=> L-Threonine + Orthophosphate (R01466, EC 4.2.3.1). Catalysed by threonine synthase: JL11_16490.
* L-Threonine <=> Glycine. L-Threonine <=> Glycine + Acetaldehyde (R00751, EC 4.1.2.48). Catalysed by threonine aldolase: JL11_10260.
* L-Homoserine <=> L-Aspartate 4-semialdehyde. L-Homoserine + NAD+ <=> L-Aspartate 4-semialdehyde + NADH + H+ (R01773, EC 1.1.1.3). Catalysed by homoserine dehydrogenase: JL11_16525.
* L-Homoserine <=> L-Aspartate 4-semialdehyde. L-Homoserine + NADP+ <=> L-Aspartate 4-semialdehyde + NADPH + H+ (R01775, EC 1.1.1.3). Catalysed by homoserine dehydrogenase: JL11_16525.
* L-Homoserine <=> O-Succinyl-L-homoserine. Succinyl-CoA + L-Homoserine <=> CoA + O-Succinyl-L-homoserine (R01777, EC 2.3.1.46). Catalysed by homoserine O-acetyltransferase/O-succinyltransferase: JL11_16530.
* Pectin <=> Pectate. Pectin + n H2O <=> n Methanol + Pectate (R02362, EC 3.1.1.11). Catalysed by pectinesterase: JL11_07020.
* 4-(4-Deoxy-alpha-D-gluc-4-enuronosyl)-D-galacturonate <=> 5-Dehydro-4-deoxy-D-glucuronate. 4-(4-Deoxy-alpha-D-gluc-4-enuronosyl)-D-galacturonate <=> 2 5-Dehydro-4-deoxy-D-glucuronate (R04382, EC 4.2.2.6). Catalysed by oligogalacturonide lyase: JL11_06950.
* L-Rhamnofuranose <=> L-Rhamnono-1,4-lactone. L-Rhamnofuranose + NAD+ <=> L-Rhamnono-1,4-lactone + NADH + H+ (R03942, EC 1.1.1.173). Catalysed by L-rhamnose 1-dehydrogenase: JL11_06990.
* L-Rhamnonate <=> 2-Dehydro-3-deoxy-L-rhamnonate. L-Rhamnonate <=> 2-Dehydro-3-deoxy-L-rhamnonate + H2O (R03774, EC 4.2.1.90). Catalysed by L-rhamnonate dehydratase: JL11_06980.
* 2-Dehydro-3-deoxy-L-rhamnonate <=> 2,4-Diketo-3-deoxy-L-fuconate. 2-Dehydro-3-deoxy-L-rhamnonate + NAD+ <=> 2,4-Diketo-3-deoxy-L-fuconate + NADH + H+ (R11339, EC 1.1.1.401). Catalysed by 2-dehydro-3-deoxy-L-rhamnonate dehydrogenase (NAD+): JL11_06970.
* 2,4-Diketo-3-deoxy-L-fuconate <=> (S)-Lactate. 2,4-Diketo-3-deoxy-L-fuconate + H2O <=> (S)-Lactate + Pyruvate (R10691, EC 3.7.1.26). Catalysed by 2,4-didehydro-3-deoxy-L-rhamnonate hydrolase: JL11_06975.
* D-Mannonate <=> D-Fructuronate. D-Mannonate + NAD+ <=> D-Fructuronate + NADH + H+ (R02454, EC 1.1.1.57). Catalysed by fructuronate reductase: JL11_11950.
* epsilon-Caprolactone <=> 6-Hydroxyhexanoic acid. epsilon-Caprolactone + H2O <=> 6-Hydroxyhexanoic acid (R03751, EC 3.1.1.17). Catalysed by gluconolactonase: JL11_13080.
* N-Succinyl-LL-2,6-diaminoheptanedioate <=> LL-2,6-Diaminoheptanedioate. N-Succinyl-LL-2,6-diaminoheptanedioate + H2O <=> Succinate + LL-2,6-Diaminoheptanedioate (R02734, EC 3.5.1.18). Catalysed by succinyl-diaminopimelate desuccinylase: JL11_02310.
* LL-2,6-Diaminoheptanedioate <=> meso-2,6-Diaminoheptanedioate (R02735, EC 5.1.1.7). Catalysed by diaminopimelate epimerase: JL11_03500.
* meso-2,6-Diaminoheptanedioate <=> L-Lysine. meso-2,6-Diaminoheptanedioate <=> L-Lysine + CO2 (R00451, EC 4.1.1.20). Catalysed by diaminopimelate decarboxylase: JL11_01235.
* 3-Hydroxy-3-(4-methylpent-3-en-1-yl)glutaryl-CoA <=> 7-Methyl-3-oxo-6-octenoyl-CoA. 3-Hydroxy-3-(4-methylpent-3-en-1-yl)glutaryl-CoA <=> 7-Methyl-3-oxo-6-octenoyl-CoA + Acetate (R08090, EC 4.1.3.4). Catalysed by hydroxymethylglutaryl-CoA lyase: JL11_03155.
* 7-Methyl-3-oxo-6-octenoyl-CoA <=> 5-Methylhex-4-enoyl-CoA + Acetyl-CoA. 7-Methyl-3-oxo-6-octenoyl-CoA + CoA <=> 5-Methylhex-4-enoyl-CoA + Acetyl-CoA (R08091, EC 2.3.1.16). Catalysed by acetyl-CoA acyltransferase: JL11_01410.
* (2E)-5-Methylhexa-2,4-dienoyl-CoA <=> 3-Hydroxy-5-methylhex-4-enoyl-CoA. (2E)-5-Methylhexa-2,4-dienoyl-CoA + H2O <=> 3-Hydroxy-5-methylhex-4-enoyl-CoA (R08093, EC 4.2.1.17). Catalysed by 3-hydroxyacyl-CoA dehydrogenase / enoyl-CoA hydratase / 3-hydroxybutyryl-CoA epimerase: JL11_01280.
* 3-Hydroxy-5-methylhex-4-enoyl-CoA <=> 5-Methyl-3-oxo-4-hexenoyl-CoA. 3-Hydroxy-5-methylhex-4-enoyl-CoA + NAD+ <=> 5-Methyl-3-oxo-4-hexenoyl-CoA + NADH + H+ (R08094, EC 1.1.1.35). Catalysed by 3-hydroxyacyl-CoA dehydrogenase / enoyl-CoA hydratase / 3-hydroxybutyryl-CoA epimerase: JL11_01280.
* 5-Methyl-3-oxo-4-hexenoyl-CoA <=> 3-Methylcrotonyl-CoA. 5-Methyl-3-oxo-4-hexenoyl-CoA + CoA <=> 3-Methylcrotonyl-CoA + Acetyl-CoA (R08095, EC 2.3.1.16). Catalysed by acetyl-CoA acyltransferase: JL11_01410.
* 2-Chloromaleylacetate <=> 2-Maleylacetate. 2-Chloromaleylacetate + NADH <=> 2-Maleylacetate + NAD+ + Cl- (R05355, EC 1.3.1.32). Catalysed by maleylacetate reductase: JL11_00360.
* O-Phospho-L-serine <=> 3-Phosphonooxypyruvate. O-Phospho-L-serine + 2-Oxoglutarate <=> 3-Phosphonooxypyruvate + L-Glutamate (R04173, EC 2.6.1.52). Catalysed by phosphoserine aminotransferase: JL11_06310.
* 2,3,4,5-Tetrahydrodipicolinate <=> (2S,4S)-4-Hydroxy-2,3,4,5-tetrahydrodipicolinate. 2,3,4,5-Tetrahydrodipicolinate + NAD+ + H2O <=> (2S,4S)-4-Hydroxy-2,3,4,5-tetrahydrodipicolinate + NADH + H+ (R04198, EC 1.17.1.8). Catalysed by 4-hydroxy-tetrahydrodipicolinate reductase: JL11_02805.
* 2,3,4,5-Tetrahydrodipicolinate <=> (2S,4S)-4-Hydroxy-2,3,4,5-tetrahydrodipicolinate. 2,3,4,5-Tetrahydrodipicolinate + NADP+ + H2O <=> (2S,4S)-4-Hydroxy-2,3,4,5-tetrahydrodipicolinate + NADPH + H+ (R04199, EC 1.17.1.8). Catalysed by 4-hydroxy-tetrahydrodipicolinate reductase: JL11_02805.
* Protoanemonin <=> cis-Acetylacrylate. Protoanemonin + H2O <=> cis-Acetylacrylate (R05510, EC 3.1.1.45). Catalysed by carboxymethylenebutenolidase: JL11_00365, JL11_03645.
* 2-Bromomaleylacetate <=> 2-Maleylacetate. 2-Bromomaleylacetate + NADH + H+ <=> 2-Maleylacetate + NAD+ + Bromide (R07781, EC 1.3.1.32). Catalysed by maleylacetate reductase: JL11_00360.
* 2,3,4,5-Tetrahydrodipicolinate <=> N-Succinyl-2-L-amino-6-oxoheptanedioate. Succinyl-CoA + 2,3,4,5-Tetrahydrodipicolinate + H2O <=> CoA + N-Succinyl-2-L-amino-6-oxoheptanedioate (R04365, EC 2.3.1.117). Catalysed by 2,3,4,5-tetrahydropyridine-2,6-dicarboxylate N-succinyltransferase: JL11_04450.
* N-Succinyl-LL-2,6-diaminoheptanedioate <=> N-Succinyl-2-L-amino-6-oxoheptanedioate. N-Succinyl-LL-2,6-diaminoheptanedioate + 2-Oxoglutarate <=> N-Succinyl-2-L-amino-6-oxoheptanedioate + L-Glutamate (R04475, EC 2.6.1.17). Catalysed by acetylornithine/N-succinyldiaminopimelate aminotransferase: JL11_02270.
* cis-4-Carboxymethylenebut-2-en-4-olide <=> 2-Maleylacetate. cis-4-Carboxymethylenebut-2-en-4-olide + H2O <=> 2-Maleylacetate (R03893, EC 3.1.1.45). Catalysed by carboxymethylenebutenolidase: JL11_00365, JL11_03645.
* trans-3-Chloro-2-propene-1-ol <=> trans-3-Chloroallyl aldehyde. trans-3-Chloro-2-propene-1-ol + NAD+ <=> trans-3-Chloroallyl aldehyde + NADH + H+ (R05233, EC 1.1.1.1). Catalysed by S-(hydroxymethyl)glutathione dehydrogenase / alcohol dehydrogenase: JL11_00480; alcohol dehydrogenase, propanol-preferring: JL11_05815.
* cis-3-Chloro-2-propene-1-ol <=> cis-3-Chloroallyl aldehyde. cis-3-Chloro-2-propene-1-ol + NAD+ <=> cis-3-Chloroallyl aldehyde + NADH + H+ (R05234, EC 1.1.1.1). Catalysed by S-(hydroxymethyl)glutathione dehydrogenase / alcohol dehydrogenase: JL11_00480; alcohol dehydrogenase, propanol-preferring: JL11_05815.
* Benzoylacetyl-CoA <=> Benzoyl-CoA. Benzoylacetyl-CoA + CoA <=> Benzoyl-CoA + Acetyl-CoA (R05506, EC 2.3.1.16). Catalysed by acetyl-CoA acyltransferase: JL11_01410.
* Phenylpropanoate <=> cis-3-(Carboxy-ethyl)-3,5-cyclo-hexadiene-1,2-diol. Phenylpropanoate + Oxygen + NADH + H+ <=> cis-3-(Carboxy-ethyl)-3,5-cyclo-hexadiene-1,2-diol + NAD+ (R06782, EC 1.14.12.19). Catalysed by 3-phenylpropionate/trans-cinnamate dioxygenase ferredoxin reductase component: JL11_00620.
* cis-2-Chloro-4-carboxymethylenebut-2-en-1,4-olide <=> 2-Chloromaleylacetate. cis-2-Chloro-4-carboxymethylenebut-2-en-1,4-olide + H2O <=> 2-Chloromaleylacetate (R05511, EC 3.1.1.45). Catalysed by carboxymethylenebutenolidase: JL11_00365, JL11_03645.
* trans-4-Carboxymethylenebut-2-en-4-olide <=> 2-Maleylacetate. trans-4-Carboxymethylenebut-2-en-4-olide + H2O <=> 2-Maleylacetate (R06838, EC 3.1.1.45). Catalysed by carboxymethylenebutenolidase: JL11_00365, JL11_03645.
* 2,5-Dichloro-carboxymethylenebut-2-en-4-olide <=> 2,5-Dichloro-4-oxohex-2-enedioate. 2,5-Dichloro-carboxymethylenebut-2-en-4-olide + H2O <=> 2,5-Dichloro-4-oxohex-2-enedioate (R06835, EC 3.1.1.45). Catalysed by carboxymethylenebutenolidase: JL11_00365, JL11_03645.
* 2,5-Dichloro-4-oxohex-2-enedioate <=> 2-Chloro-3-oxoadipate. 2,5-Dichloro-4-oxohex-2-enedioate + 2 NADH + 2 H+ <=> 2-Chloro-3-oxoadipate + Hydrochloric acid + 2 NAD+ (R06848, EC 1.3.1.32). Catalysed by maleylacetate reductase: JL11_00360.
* 1-Hydroxymethylnaphthalene <=> 1-Naphthaldehyde. 1-Hydroxymethylnaphthalene + NAD+ <=> 1-Naphthaldehyde + NADH + H+ (R06917, EC 1.1.1.1). Catalysed by S-(hydroxymethyl)glutathione dehydrogenase / alcohol dehydrogenase: JL11_00480; alcohol dehydrogenase, propanol-preferring: JL11_05815.
* (2-Naphthyl)methanol <=> 2-Naphthaldehyde. (2-Naphthyl)methanol + NAD+ <=> 2-Naphthaldehyde + NADH + H+ (R06927, EC 1.1.1.1). Catalysed by S-(hydroxymethyl)glutathione dehydrogenase / alcohol dehydrogenase: JL11_00480; alcohol dehydrogenase, propanol-preferring: JL11_05815.
* 2-Phenylacetamide <=> Phenylacetic acid. 2-Phenylacetamide + H2O <=> Phenylacetic acid + Ammonia (R02540, EC 3.5.1.4). Catalysed by amidase: JL11_09820.
* Benzamide <=> Benzoate. Benzamide + H2O <=> Benzoate + Ammonia (R05590, EC 3.5.1.4). Catalysed by amidase: JL11_09820.
* 5-Fluoromuconolactone <=> 2-Maleylacetate. 5-Fluoromuconolactone + H2O <=> 2-Maleylacetate + Hydrofluoric acid (R08120, EC 3.1.1.45). Catalysed by carboxymethylenebutenolidase: JL11_00365, JL11_03645.
* 4-Fluoromuconolactone <=> 2-Maleylacetate. 4-Fluoromuconolactone + H2O <=> 2-Maleylacetate + Hydrofluoric acid (R08121, EC 3.1.1.45). Catalysed by carboxymethylenebutenolidase: JL11_00365, JL11_03645.
* L-Fucose <=> L-Fucono-1,5-lactone. L-Fucose + NAD+ <=> L-Fucono-1,5-lactone + NADH + H+ (R08926, EC 1.1.1.122). Catalysed by D-threo-aldose 1-dehydrogenase: JL11_03045.
* 2,3,5-Trichlorodienelactone <=> 2,3,5-Trichloromaleylacetate. 2,3,5-Trichlorodienelactone + H2O <=> 2,3,5-Trichloromaleylacetate (R09136, EC 3.1.1.45). Catalysed by carboxymethylenebutenolidase: JL11_00365, JL11_03645.
* 2,3,5-Trichloromaleylacetate <=> 2,4-Dichloro-3-oxoadipate. 2,3,5-Trichloromaleylacetate + 2 NADH + 2 H+ <=> 2,4-Dichloro-3-oxoadipate + 2 NAD+ + Hydrochloric acid (R09137, EC 1.3.1.32). Catalysed by maleylacetate reductase: JL11_00360.
* 2,3,5-Trichloromaleylacetate <=> 2,4-Dichloro-3-oxoadipate. 2,3,5-Trichloromaleylacetate + 2 NADPH + 2 H+ <=> 2,4-Dichloro-3-oxoadipate + 2 NADP+ + Hydrochloric acid (R09138, EC 1.3.1.32). Catalysed by maleylacetate reductase: JL11_00360.
* 3-Chloro-2-methyldienelactone <=> 3-Chloro-2-methylmaleylacetate. 3-Chloro-2-methyldienelactone + H2O <=> 3-Chloro-2-methylmaleylacetate (R09220, EC 3.1.1.45). Catalysed by carboxymethylenebutenolidase: JL11_00365, JL11_03645.
* 2-Chloro-5-methyl-cis-dienelactone <=> 2-Chloro-5-methylmaleylacetate. 2-Chloro-5-methyl-cis-dienelactone + H2O <=> 2-Chloro-5-methylmaleylacetate (R09222, EC 3.1.1.45). Catalysed by carboxymethylenebutenolidase: JL11_00365, JL11_03645.
* 2-Chloro-5-methylmaleylacetate <=> 5-Methylmaleylacetate. 2-Chloro-5-methylmaleylacetate + NADH + H+ <=> 5-Methylmaleylacetate + NAD+ + Hydrochloric acid (R09223, EC 1.3.1.32). Catalysed by maleylacetate reductase: JL11_00360.
* 5-Methylmaleylacetate <=> 2-Methyl-3-oxoadipate. 5-Methylmaleylacetate + NADH + H+ <=> 2-Methyl-3-oxoadipate + NAD+ (R09224, EC 1.3.1.32). Catalysed by maleylacetate reductase: JL11_00360.
* L-Rhamnose <=> L-Rhamnono-1,4-lactone. L-Rhamnose + NADP+ <=> L-Rhamnono-1,4-lactone + NADPH + H+ (R10788, EC 1.1.1.377, 1.1.1.378). Catalysed by L-rhamnose 1-dehydrogenase: JL11_06990.
* L-Rhamnose <=> L-Rhamnono-1,4-lactone. L-Rhamnose + NAD+ <=> L-Rhamnono-1,4-lactone + NADH + H+ (R10995, EC 1.1.1.378). Catalysed by L-rhamnose 1-dehydrogenase: JL11_06990.
* 2-Aminoethylphosphonate <=> Phosphonoacetaldehyde. 2-Aminoethylphosphonate + Oxygen + H2O <=> Phosphonoacetaldehyde + Ammonia + Hydrogen peroxide (R13389, EC 1.5.3.27). Catalysed by 2-(methylaminoethyl)phosphonate oxidase: JL11_00055.
* 3,24-Dioxocholest-4-en-26-oyl-CoA <=> 3-Oxochol-4-en-24-oyl-CoA. 3,24-Dioxocholest-4-en-26-oyl-CoA + CoA <=> 3-Oxochol-4-en-24-oyl-CoA + Propanoyl-CoA (R13467, EC 2.3.1.16). Catalysed by acetyl-CoA acyltransferase: JL11_01410.
* 3,22-Dioxochol-4-en-24-oyl-CoA <=> 3-Oxopregnene-20-carboxyl-CoA. 3,22-Dioxochol-4-en-24-oyl-CoA + CoA <=> 3-Oxopregnene-20-carboxyl-CoA + Acetyl-CoA (R13471, EC 2.3.1.16). Catalysed by acetyl-CoA acyltransferase: JL11_01410.
* 3-[(3aS,4S,5R,7aS)-5-Hydroxy-7a-methyl-1-oxooctahydro-1H-inden-4-yl]-3-oxopropanoyl-CoA <=> (3aS,4S,5R,7aS)-5-Hydroxy-7a-methyl-1-oxooctahydro-1H-indene-4-carboxyl-CoA + Acetyl-CoA. 3-[(3aS,4S,5R,7aS)-5-Hydroxy-7a-methyl-1-oxooctahydro-1H-inden-4-yl]-3-oxopropanoyl-CoA + CoA <=> (3aS,4S,5R,7aS)-5-Hydroxy-7a-methyl-1-oxooctahydro-1H-indene-4-carboxyl-CoA + Acetyl-CoA (R13479, EC 2.3.1.16). Catalysed by acetyl-CoA acyltransferase: JL11_01410.
* 9-Carboxy-6-methyl-3,7-dioxononanoyl-CoA <=> 7-Carboxy-4-methyl-5-oxoheptanoyl-CoA. 9-Carboxy-6-methyl-3,7-dioxononanoyl-CoA + CoA <=> 7-Carboxy-4-methyl-5-oxoheptanoyl-CoA + Acetyl-CoA (R13483, EC 2.3.1.16). Catalysed by acetyl-CoA acyltransferase: JL11_01410.

## Other genes on the map
* JL11_07605: carnitine dehydratase [K01796; EC 5.1.99.4]
* JL11_06930: 5-keto-4-deoxyuronate isomerase [K01815; EC 5.3.1.17]
* JL11_04240: 2Fe-2S ferredoxin [K04755]

This pathway is Microbial metabolism in diverse environments - Brevundimonas sp. DS20.
KEGG pathway brd01120

## Modules complete in this genome
* Pentose phosphate pathway, non-oxidative phase, fructose-6P => ribose-5P (M00007)
* Entner-Doudoroff pathway, glucose-6P => glyceraldehyde-3P + pyruvate (M00008)
* Assimilatory sulfate reduction, sulfate => H2S (M00176)
* Phosphate acetyltransferase-acetate kinase pathway, acetyl-CoA => acetate (M00579)
* CAM (Crassulacean acid metabolism), dark (M00168)
* CAM (Crassulacean acid metabolism), light (M00169)
